MEint885 (joshamilton/Hamilton_acI_2017): Amino sugar and nucleotide sugar metabolism
Organism: an organism or community that the file does not name
5 reactions and 6 genes.
The model file names no subsystems; reactions are grouped by the subsystem or pathway that their identifiers have in BiGG, VMH, KEGG or MetaCyc, so a group may be only a fragment of its pathway.

reaction | equation | compartment | EC | gene rule | PMID
rxn03638_c: Acetyl-CoA:D-glucosamine-1-phosphate N-acetyltransferase | D-Glucosamine1-phosphate → N-Acetyl-D-glucosamine1-phosphate | cytosol | 2.3.1.157 | (MEint885_CDS_1651 or MEint885_CDS_1043 or MEint885_CDS_1639) and (MEint885_CDS_1651 or MEint885_CDS_1043 or MEint885_CDS_1639) | -
rxn00293_c: UTP:N-acetyl-alpha-D-glucosamine-1-phosphate uridylyltransferase | UTP + N-Acetyl-D-glucosamine1-phosphate ⇌ UDP-N-acetylglucosamine | cytosol | 2.7.7.23 | (MEint885_CDS_1651 or MEint885_CDS_1043 or MEint885_CDS_1639) and (MEint885_CDS_1651 or MEint885_CDS_1043 or MEint885_CDS_1639) | -
rxn00461_c: Phosphoenolpyruvate:UDP-N-acetyl-D-glucosamine | UDP-N-acetylglucosamine + Phosphoenolpyruvate ⇌ UDP-N-acetylglucosamine enolpyruvate | cytosol | 2.5.1.7 | MEint885_CDS_1703 | -
rxn01484_c: N-Acetyl-D-glucosamine-6-phosphate amidohydrolase | N-Acetyl-D-glucosamine 6-phosphate ⇌ Acetate + D-Glucosamine phosphate | cytosol | 3.5.1.25 | MEint885_CDS_1303 | -
rxn00552_c: D-Glucosamine-6-phosphate ketol-isomerase(deaminating) | D-Glucosamine phosphate → D-fructose-6-phosphate | cytosol | 3.5.99.6 | MEint885_CDS_1437 | -